Amino sugar and nucleotide sugar metabolism in Streptococcus sp. FDAARGOS_520
Subsystem of 2420308.3 (emmamglass/PATHGENN), a genome-scale metabolic model of Streptococcus sp. FDAARGOS_520. It holds 17 reactions and 19 genes.
The model file names no subsystems; reactions are grouped by the subsystem or pathway that their identifiers have in BiGG, VMH, KEGG or MetaCyc, so a group may be only a fragment of its pathway.
Identifiers like abra:BN85314460 are KEGG genes, often of other species, which seem to stand in for this genome's matching genes.

reaction | equation | compartment | EC | gene rule | PMID
chitobiose N-acetylglucosaminohydrolase | Chitobiose + H2O <=> 2 N-Acetyl-beta-D-glucosamine | cytosol | 3.2.1.52 | abra:BN85314460 or sgo:SGO_0405 or sag:SAG0705 or rmr:Rmar_0925 or fbe:FF125_09250 | -
UDP-N-acetylmuramate:NADP+ oxidoreductase | NADP + UDP-MurNAc <=> NADPH + H+ + UDP-N-acetylglucosamine enolpyruvate | cytosol | 1.1.1.158, 1.3.1.98 | sag:SAG1112 | -
UDP-N-acetylmuramate:NADP+ oxidoreductase | UDP-MurNAc + NAD <=> NADH + H+ + UDP-N-acetylglucosamine enolpyruvate | cytosol | 1.1.1.158, 1.3.1.98 | sag:SAG1112 | -
Ctp:N-Glycoloylneuraminate Cytidylyltransferase | NeuNGc + CTP => CMP-NeuNGc + PPi + H+ | cytosol | 2.7.7.43 | san:neuA | -
Glucosamine-Phosphate N-Acetyltransferase | D-Glucosamine phosphate + Acetyl-CoA => N-Acetyl-D-glucosamine 6-phosphate + CoA + H+ | cytosol | 2.3.1.4 | nmr:Nmar_0540 | -
N-Acetyl-D-glucosamine-6-phosphate amidohydrolase | H2O + N-Acetyl-D-glucosamine 6-phosphate <=> Acetate + D-Glucosamine phosphate | cytosol | 3.5.1.25 | sag:SAG0266 | -
D-Glucosamine-6-Phosphate Aminohydrolase (Ketol Isomerizing) | H2O + D-Glucosamine phosphate <=> NH3 + 6-O-phosphonato-beta-D-fructofuranose | cytosol | 3.5.99.6 | sag:SAG0799 | -
Phosphoglucosamine Mutase | D-Glucosamine phosphate <=> D-Glucosamine1-phosphate | cytosol | 5.4.2.10 | sag:SAG0887 | -
Glucosamine-1-Phosphate N-Acetyltransferase | Acetyl-CoA + D-Glucosamine1-phosphate => CoA + H+ + N-Acetyl-D-glucosamine1-phosphate | cytosol | 2.3.1.157 | sag:SAG1538 | -
Udp-N-Acetylglucosamine Diphosphorylase | N-Acetyl-D-glucosamine1-phosphate + UTP <=> PPi + UDP-N-acetylglucosamine | cytosol | 2.7.7.23 | sag:SAG1538 | -
Phosphoenolpyruvate:Udp-N-Acetyl-D-Glucosamine 1-Carboxyvinyl-Transferase | UDP-N-acetylglucosamine + Phosphoenolpyruvate => UDP-N-acetylglucosamine enolpyruvate + Phosphate | cytosol | 2.5.1.7 | sox:TM7x_02965 or sag:SAG0843 or sag:SAG0866 | -
UDP-N-acetyl-D-glucosamine 2-epimerase | UDP-N-acetylglucosamine <=> UDP-N-acetyl-D-mannosamine | cytosol | 5.1.3.14 | lgz:NCTC10812_01042 | -
N-Acetyl-D-glucosamine 6-phosphate 2-epimerase | N-Acetyl-D-glucosamine 6-phosphate <=> N-Acetylmannosamine 6-phosphate | cytosol | 5.1.3.9 | sag:SAG0033 | -
Phosphoenolpyruvate:N-Acetyl-D-Mannosamine-6-Phosphate C-(1-Carboxyvinyl)Transferase (Phosphate-Hydrolysing, 2-Carboxy-2-Oxoethyl-Forming) | N-Acetylmannosamine 6-phosphate + H2O + Phosphoenolpyruvate => N-Acetylneuraminate 9-phosphate + Phosphate | cytosol | 2.5.1.56, 2.5.1.57 | sag:SAG1161 | -
N-Acetylneuraminate pyruvate-lyase (N-acetyl-D-mannosamine-forming) | 5-acetamido-3,5-dideoxy-D-glycero-beta-D-galacto-non-2-ulopyranosonate <=> N-Acetyl-D-mannosamine + Pyruvate | cytosol | 4.1.3.3 | sag:SAG0039 | -
phosphoenolpyruvate:N-acetyl-D-mannosamine C-(1-carboxyvinyl)transferase (phosphate-hydrolysing, 2-carboxy-2-oxoethyl-forming) | H2O + Phosphoenolpyruvate + N-Acetyl-D-mannosamine => Phosphate + 5-acetamido-3,5-dideoxy-D-glycero-beta-D-galacto-non-2-ulopyranosonate | cytosol | 2.5.1.56 | sag:SAG1161 | -
CTP:N-acetylneuraminate cytidylyltransferase | 5-acetamido-3,5-dideoxy-D-glycero-beta-D-galacto-non-2-ulopyranosonate + CTP => CMP-N-acetylneuraminate + PPi + H+ | cytosol | 2.7.7.43 | san:neuA | -